comModel (ruirnunes/MicrobialCommunity), a genome-scale metabolic model of an organism or community that the file does not name: subsystems with one or two reactions
The model file names no subsystems; reactions are grouped by the subsystem or pathway that their identifiers have in BiGG, VMH, KEGG or MetaCyc, so a group may be only a fragment of its pathway.

glycerol degradation V
- Phosphoenolpyruvate + Glycerone -> Pyruvate + Glycerone phosphate in the cytoplasmic. Phosphoenolpyruvate + Glycerone => Pyruvate + Glycerone phosphate, encoded by Atc_0227_acaldus or Atc_0229_acaldus.

hydrogen oxidation II (aerobic, NAD)
- NAD+ + Hydrogen <-> NADH + H+ in the cytoplasmic. Hydrogen + NAD+ <=> NADH + H+, encoded by Atc_2543_acaldus or Atc_2572_acaldus.

Taurine and hypotaurine metabolism
- Orthophosphate + Acetyl-CoA <-> CoA + Acetyl phosphate in the cytoplasmic. Acetyl-CoA + Orthophosphate <=> CoA + Acetyl phosphate, encoded by Atc_1534_acaldus.
- Acetate + ATP <-> ADP + Acetyl phosphate in the cytoplasmic. ATP + Acetate <=> ADP + Acetyl phosphate, encoded by Atc_1324_acaldus.

alliin metabolism
- Dehydroalanine + H2O -> Ammonia + Pyruvate in the cytoplasmic. Dehydroalanine + H2O => Pyruvate + Ammonia, no gene assigned.
- Dehydroalanine + H2O <-> Ammonia + Pyruvate in the cytoplasmic. Dehydroalanine + H2O <=> Pyruvate + Ammonia, no gene assigned.

aminopropanol phosphate biosynthesis II
- L-2-Amino-3-oxobutanoic acid -> Aminoacetone + CO2 in the cytoplasmic. L-2-Amino-3-oxobutanoic acid => Aminoacetone + CO2, encoded by Atc_0870_acaldus.

Streptomycin biosynthesis
- D-Glucose + ATP -> ADP + D-Glucose 6-phosphate in the cytoplasmic. ATP + D-Glucose => ADP + D-Glucose 6-phosphate, encoded by Atc_0527_acaldus.
- D-Glucose + ATP -> ADP + D-Glucose 6-phosphate in the cytoplasmic. ATP + D-Glucose => ADP + D-Glucose 6-phosphate, encoded by Afer_0497_aferrooxidans.

(aminomethyl)phosphonate degradation
- Diphosphate + H2O -> 2 Orthophosphate in the cytoplasmic. Diphosphate + H2O => 2 Orthophosphate, encoded by Atc_0327_acaldus.
- Diphosphate + H2O -> 2 Orthophosphate in the cytoplasmic. Diphosphate + H2O => 2 Orthophosphate, encoded by Afer_1491_aferrooxidans.

pyruvate fermentation to acetate and lactate I
- CoA + NAD+ + Pyruvate -> CO2 + NADH + Acetyl-CoA + H+ in the cytoplasmic. Pyruvate + CoA + NAD+ => Acetyl-CoA + CO2 + NADH + H+, encoded by Atc_1325_acaldus or Atc_1327_acaldus or Atc_2277_acaldus or Atc_0280_acaldus or Atc_0279_acaldus or Atc_1002_acaldus or Atc_0278_acaldus or Atc_1326_acaldus.
- CoA + NAD+ + Pyruvate -> CO2 + NADH + Acetyl-CoA + H+ in the cytoplasmic. Pyruvate + CoA + NAD+ => Acetyl-CoA + CO2 + NADH + H+, encoded by Afer_0824_aferrooxidans or Afer_0713_aferrooxidans or Afer_0825_aferrooxidans or Afer_0717_aferrooxidans or Afer_0826_aferrooxidans or Afer_0823_aferrooxidans or Afer_0293_aferrooxidans.

sedoheptulose bisphosphate bypass
- Sedoheptulose 7-phosphate + ATP -> ADP + Sedoheptulose 1,7-bisphosphate in the cytoplasmic. ATP + Sedoheptulose 7-phosphate => ADP + Sedoheptulose 1,7-bisphosphate, encoded by Atc_1533_acaldus.

superpathway of (Kdo)2-lipid A biosynthesis
- D-Arabinose 5-phosphate <-> D-Ribulose 5-phosphate in the cytoplasmic. D-Arabinose 5-phosphate <=> D-Ribulose 5-phosphate, no gene assigned.

sulfide oxidation III (persulfide dioxygenase)
- Oxygen + S-Sulfanylglutathione + H2O -> Sulfite + Glutathione in the cytoplasmic. S-Sulfanylglutathione + Oxygen + H2O => Glutathione + Sulfite, encoded by Atc_2599_acaldus.

UREA CYCLE
- Ammonia + 2 ATP + HCO3- + H+ -> 2 ADP + Orthophosphate + Carbamoyl phosphate in the cytoplasmic. 2 ATP + HCO3- + Ammonia => 2 ADP + Orthophosphate + Carbamoyl phosphate, encoded by Atc_0656_acaldus or Atc_0658_acaldus.
- Ammonia + 2 ATP + HCO3- + H+ <-> 2 ADP + Orthophosphate + Carbamoyl phosphate in the cytoplasmic. 2 ATP + HCO3- + Ammonia <=> 2 ADP + Orthophosphate + Carbamoyl phosphate, encoded by Afer_1699_aferrooxidans or Afer_1700_aferrooxidans.

superoxide radicals degradation
- 2 Superoxide + 2 H+ -> Oxygen + Hydrogen peroxide in the cytoplasmic. 2 Superoxide + 2 H+ => Hydrogen peroxide + Oxygen, encoded by Atc_1008_acaldus.
- 2 Superoxide + 2 H+ -> Oxygen + Hydrogen peroxide in the cytoplasmic. 2 Superoxide + 2 H+ => Hydrogen peroxide + Oxygen, encoded by Afer_0355_aferrooxidans.

superpathway of branched chain amino acid biosynthesis
- NADPH + (S)-2-Acetolactate + H+ -> NADP+ + (R)-2,3-Dihydroxy-3-methylbutanoate in the cytoplasmic. (S)-2-Acetolactate + NADPH + H+ => (R)-2,3-Dihydroxy-3-methylbutanoate + NADP+, encoded by Atc_1764_acaldus.
- NADPH + (S)-2-Acetolactate + H+ -> NADP+ + (R)-2,3-Dihydroxy-3-methylbutanoate in the cytoplasmic. (S)-2-Acetolactate + NADPH + H+ => (R)-2,3-Dihydroxy-3-methylbutanoate + NADP+, encoded by Afer_1545_aferrooxidans.

pentose phosphate pathway (oxidative branch) I
- NADP+ + D-Glucose 6-phosphate -> D-Glucono-1,5-lactone 6-phosphate + NADPH + H+ in the cytoplasmic. D-Glucose 6-phosphate + NADP+ => D-Glucono-1,5-lactone 6-phosphate + NADPH + H+, encoded by Atc_0952_acaldus.
- NADP+ + D-Glucose 6-phosphate <-> D-Glucono-1,5-lactone 6-phosphate + NADPH + H+ in the cytoplasmic. D-Glucose 6-phosphate + NADP+ <=> D-Glucono-1,5-lactone 6-phosphate + NADPH + H+, encoded by Afer_1521_aferrooxidans or Afer_0496_aferrooxidans or Afer_0496_aferrooxidans or Afer_1521_aferrooxidans.

Pentose and glucuronate interconversions
- D-Glucose 1-phosphate + UTP <-> Diphosphate + UDP-glucose in the cytoplasmic. UTP + D-Glucose 1-phosphate <=> Diphosphate + UDP-glucose, encoded by Atc_0392_acaldus.
- D-Glucose 1-phosphate + UTP <-> Diphosphate + UDP-glucose in the cytoplasmic. UTP + D-Glucose 1-phosphate <=> Diphosphate + UDP-glucose, encoded by Afer_0487_aferrooxidans.

superpathway of chorismate metabolism
- GTP + H2O -> 7,8-Dihydroneopterin 3'-triphosphate + Formate in the cytoplasmic. GTP + H2O => 7,8-Dihydroneopterin 3'-triphosphate + Formate, encoded by Atc_2155_acaldus.
- GTP + H2O -> 7,8-Dihydroneopterin 3'-triphosphate + Formate in the cytoplasmic. GTP + H2O => 7,8-Dihydroneopterin 3'-triphosphate + Formate, encoded by Afer_1912_aferrooxidans.

beta-alanine biosynthesis II
- CoA + Propanoate + ATP -> Propanoyl-CoA + Diphosphate + AMP in the cytoplasmic. ATP + Propanoate + CoA => AMP + Diphosphate + Propanoyl-CoA, no gene assigned.
- CoA + Propanoate + ATP -> Propanoyl-CoA + Diphosphate + AMP in the cytoplasmic. ATP + Propanoate + CoA => AMP + Diphosphate + Propanoyl-CoA, encoded by Afer_1149_aferrooxidans or Afer_1286_aferrooxidans or Afer_1641_aferrooxidans.

Biosynthesis of unsaturated fatty acids
- Stearoyl-CoA + H2O <-> CoA + Octadecanoic acid in the cytoplasmic. Stearoyl-CoA + H2O <=> CoA + Octadecanoic acid, encoded by Afer_1834_aferrooxidans.

Retinol metabolism
- Retinol + NAD+ <-> Retinal + NADH + H+ in the cytoplasmic. Retinol + NAD+ <=> Retinal + NADH + H+, encoded by Afer_0265_aferrooxidans.

trehalose biosynthesis I
- D-Glucose 6-phosphate + UDP-glucose <-> UDP + alpha,alpha'-Trehalose 6-phosphate in the cytoplasmic. UDP-glucose + D-Glucose 6-phosphate <=> UDP + alpha,alpha'-Trehalose 6-phosphate, encoded by Afer_1849_aferrooxidans.

Selenocompound metabolism
- 3 NADP+ + 3 H2O + Hydrogen selenide -> 3 NADPH + Selenite + 5 H+ in the cytoplasmic. Hydrogen selenide + 3 NADP+ + 3 H2O => Selenite + 3 NADPH + 5 H+, encoded by Afer_0031_aferrooxidans or Afer_0030_aferrooxidans.

pyridoxal 5'-phosphate biosynthesis II
- D-Ribose 5-phosphate + D-Glyceraldehyde 3-phosphate + L-Glutamine <-> Pyridoxal phosphate + Orthophosphate + L-Glutamate + 3 H2O in the cytoplasmic. D-Ribose 5-phosphate + D-Glyceraldehyde 3-phosphate + L-Glutamine <=> Pyridoxal phosphate + L-Glutamate + 3 H2O + Orthophosphate, encoded by Afer_1220_aferrooxidans or Afer_1221_aferrooxidans.

Carbon fixation pathways in prokaryotes
- Succinate + FAD <-> Fumarate + FADH2 in the cytoplasmic. Succinate + FAD <=> FADH2 + Fumarate, encoded by Afer_0313_aferrooxidans or Afer_0187_aferrooxidans.

heterolactic fermentation
- 6-Phospho-D-gluconate + NAD+ -> D-Ribulose 5-phosphate + CO2 + NADH + H+ in the cytoplasmic. 6-Phospho-D-gluconate + NAD+ => D-Ribulose 5-phosphate + CO2 + NADH + H+, encoded by Afer_1093_aferrooxidans.

Lysine degradation
- NADPH + Crotonoyl-CoA + H+ -> NADP+ + Butanoyl-CoA in the cytoplasmic. Crotonoyl-CoA + NADPH + H+ => Butanoyl-CoA + NADP+, encoded by Afer_0105_aferrooxidans.

superpathway of cytosolic glycolysis (plants), pyruvate dehydrogenase and TCA cycle
- CoA + NAD+ + 2-Oxoglutarate -> Succinyl-CoA + CO2 + NADH + H+ in the cytoplasmic. 2-Oxoglutarate + CoA + NAD+ => Succinyl-CoA + CO2 + NADH + H+, encoded by Afer_0293_aferrooxidans or Afer_1732_aferrooxidans or Afer_0826_aferrooxidans or Afer_0718_aferrooxidans or Afer_0717_aferrooxidans.

L-cysteine biosynthesis III (from L-homocysteine)
- L-Cystathionine <-> L-Cysteine + 2-Aminobut-2-enoate in the cytoplasmic. L-Cystathionine <=> L-Cysteine + 2-Aminobut-2-enoate, encoded by Afer_1495_aferrooxidans.